76859.52 (emmamglass/PATHGENN): Tryptophan metabolism
Organism: Fusobacterium animalis
10 reactions and 11 genes.
The model file names no subsystems; reactions are grouped by the subsystem or pathway that their identifiers have in BiGG, VMH, KEGG or MetaCyc, so a group may be only a fragment of its pathway.
Identifiers like fus:HMPREF0409_00162 are KEGG genes, often of other species, which seem to stand in for this genome's matching genes.

- 5-Hydroxyindoleacetaldehyde + H2O + NAD <-> 5-Hydroxyindoleacetate + NADH + 2 H+ in the cytosol. 5-Hydroxyindoleacetaldehyde:NAD+ oxidoreductase (EC 1.2.1.3), encoded by fus:HMPREF0409_00162.
- Indoleacetaldehyde + H2O + NAD <-> Indoleacetate + NADH + 2 H+ in the cytosol. Indole-3-acetaldehyde:NAD+ oxidoreductase (EC 1.2.1.3), encoded by fus:HMPREF0409_00162.
- L-Tryptophan + H2O <-> indol + NH3 + Pyruvate in the cytosol. L-Tryptophan Indole-Lyase (Deaminating; Pyruvate-Forming) (EC 4.1.99.1), encoded by fne:FSDG_01509.
- Indole-3-acetamide + H2O -> NH3 + Indoleacetate in the cytosol. Indole Acetamide Hydrolase (EC 3.5.1.4), encoded by vei:Veis_0353 or lagg:B0E33_10030 or cad:Curi_c17470 or fpf:DCC35_10675 or leo:AMK43_11260.
- Serotonin + Acetyl-CoA -> N-Acetylserotonin + CoA + H+ in the cytosol. Acetyl-CoA:aralkylamine N-acetyltransferase (EC 2.3.1.87), encoded by ssp:SSP2346.
- 2 3-Hydroxyanthranilate + 4 O2 -> 2 O2- + Cinnavalininate + 2 H2O2 + 2 H+ in the cytosol. Hydorogen-peroxide:hydrogen-peroxide oxidoreductase (EC 1.11.1.21, 1.11.1.6), encoded by rsa:RSal33209_0845.
- N-Formylkynurenine + H2O <-> L-Kynurenine + Formate + H+ in the cytosol. Arylformamidase (EC 3.5.1.9), encoded by ncl:C5F47_09090.
- 5-Hydroxy-N-formylkynurenine + H2O <-> 5-Hydroxykynurenine + Formate + H+ in the cytosol. Aryl-formylamine amidohydrolase (EC 3.5.1.9), encoded by ncl:C5F47_09090.
- Formylanthranilate + H2O <-> Formate + H+ + Anthranilate in the cytosol. N-Formylanthranilate amidohydrolase (EC 3.5.1.9), encoded by ncl:C5F47_09090.
- o-Aminomuconate + H2O -> 4-Oxalocrotonate + NH3 in the cytosol. 2-Aminomuconate Aminohydrolase (EC 3.5.99.5), encoded by sufl:FIL70_14010.

Genes: fus:HMPREF0409_00162, fne:FSDG_01509, vei:Veis_0353, lagg:B0E33_10030, cad:Curi_c17470, fpf:DCC35_10675, leo:AMK43_11260, ssp:SSP2346, rsa:RSal33209_0845, ncl:C5F47_09090, sufl:FIL70_14010